KBase model GCF_000016545.1: Thiamine metabolism
Organism: Caldicellulosiruptor saccharolyticus DSM 8903
6 reactions and 4 genes.
The model file names no subsystems; reactions are grouped by the subsystem or pathway that their identifiers have in BiGG, VMH, KEGG or MetaCyc, so a group may be only a fragment of its pathway.

1. ATP:4-amino-5-hydroxymethyl-2-methylpyrimidine 5-phosphotransferase (rxn02484_c0), EC 2.7.1.49
   ATP + Toxopyrimidine ⇌ ADP + H+ + 4-Amino-5-phosphomethyl-2-methylpyrimidine  (cytosol)
   Genes: CSAC_RS01290

2. ATP:4-amino-2-methyl-5-phosphomethylpyrimidine phosphotransferase (rxn03108_c0), EC 2.7.4.7
   ATP + H+ + 4-Amino-5-phosphomethyl-2-methylpyrimidine ⇌ ADP + 4-Amino-2-methyl-5-diphosphomethylpyrimidine  (cytosol)
   Genes: CSAC_RS01290

3. 2-methyl-4-amino-5-hydroxymethylpyrimidine-diphosphate:4-methyl-5-(2-phosphoethyl)-thiazole 2-methyl-4-aminopyridine-5-methenyltransferase (rxn02305_c0), EC 2.5.1.3
   4-Methyl-5--2-phosphoethyl-thiazole + 4-Amino-2-methyl-5-diphosphomethylpyrimidine ⇌ PPi + Thiamine phosphate  (cytosol)
   Genes: CSAC_RS01280

4. ATP:thiamin-phosphate phosphotransferase (rxn00438_c0), EC 2.7.4.16
   ATP + H+ + Thiamine phosphate → ADP + TPP  (cytosol)

5. ATP:thiamine diphosphotransferase (rxn00440_c0), EC 2.7.6.2
   ATP + Thiamin ⇌ AMP + TPP + H+  (cytosol)
   Genes: CSAC_RS11880

6. 1-Deoxy-D-xylulose-5-phosphate pyruvate-lyase (carboxylating) (rxn03909_c0), EC 2.2.1.7
   Pyruvate + H+ + Glyceraldehyde3-phosphate → CO2 + 1-deoxy-D-xylulose5-phosphate  (cytosol)
   Genes: CSAC_RS09365

Genes: CSAC_RS01280, CSAC_RS01290, CSAC_RS11880, CSAC_RS09365